Pathway: Metabolic pathways - Delphinapterus leucas (beluga whale) (part 13 of 15)
KEGG pathway dle01100
Organism: Delphinapterus leucas (beluga whale) (Eukaryotes > Animals > Mammals > Artiodactyla)
Projected from a reference pathway through KEGG orthologs, so not all of it need apply to this organism.

[Further reactions]
- P1,P3-Bis(5'-adenosyl) triphosphate <=> ADP. P1,P3-Bis(5'-adenosyl) triphosphate + H2O <=> ADP + AMP (R00187, EC 3.6.1.29). Catalysed by bis(5'-adenosyl)-triphosphatase: FHIT (111174232); ectonucleotide pyrophosphatase/phosphodiesterase family member 4: ENPP4 (111178884).
- 4-Hydroxy-2-oxoglutarate <=> Glyoxylate. 4-Hydroxy-2-oxoglutarate <=> Pyruvate + Glyoxylate (R00470, EC 4.1.3.16). Catalysed by 4-hydroxy-2-oxoglutarate aldolase: HOGA1.
- L-Asparagine <=> L-Aspartate. L-Asparagine + H2O <=> L-Aspartate + Ammonia (R00485, EC 3.5.1.1). Catalysed by L-asparaginase / beta-aspartyl-peptidase: ASRGL1 (111183873).
- L-Asparagine <=> L-Aspartate. ATP + L-Aspartate + L-Glutamine + H2O <=> AMP + Diphosphate + L-Asparagine + L-Glutamate (R00578, EC 6.3.5.4). Catalysed by asparagine synthase (glutamine-hydrolysing): ASNS (111181353).
- ITP <=> IDP. ITP + H2O <=> IDP + Orthophosphate (R00719, EC 3.6.1.5). Catalysed by apyrase: ENTPD3, ENTPD1, ENTPD8.
- IDP <=> IMP. IDP + H2O <=> IMP + Orthophosphate (R00961, EC 3.6.1.5, 3.6.1.6, 3.6.1.64). Catalysed by apyrase: ENTPD3, ENTPD1, ENTPD8; ectonucleoside triphosphate diphosphohydrolase 5/6: ENTPD5, ENTPD6; soluble calcium-activated nucleotidase 1: CANT1; ectonucleoside triphosphate diphosphohydrolase 4: ENTPD4; U8 snoRNA-decapping enzyme: NUDT16 (111168182).
- ITP <=> IMP. ITP + H2O <=> IMP + Diphosphate (R00720, EC 3.6.1.66). Catalysed by XTP/dITP diphosphohydrolase: ITPA.
- ITP <=> IDP. ATP + IDP <=> ADP + ITP (R00722, EC 2.7.4.6). Catalysed by nucleoside-diphosphate kinase: NME2, NME1, NME7, NME6, NME4, NME3; adenylate/nucleoside-diphosphate kinase: AK9.
- Ethanol <=> Acetaldehyde. Ethanol + NADP+ <=> Acetaldehyde + NADPH + H+ (R00746, EC 1.1.1.2). Catalysed by alcohol dehydrogenase (NADP+): AKR1A1.
- Ethanol <=> Acetaldehyde. Ethanol + NAD+ <=> Acetaldehyde + NADH + H+ (R00754, EC 1.1.1.1). Catalysed by S-(hydroxymethyl)glutathione dehydrogenase / alcohol dehydrogenase: ADH5, 111180532; alcohol dehydrogenase 1/7: ADH1C, ADH7.
- D-Sorbitol <=> D-Fructose. D-Sorbitol + NAD+ <=> D-Fructose + NADH + H+ (R00875, EC 1.1.1.14). Catalysed by L-iditol 2-dehydrogenase: SORD.
- beta-Alanyl-L-arginine <=> beta-Alanine. ATP + L-Arginine + beta-Alanine <=> ADP + Orthophosphate + beta-Alanyl-L-arginine (R00912, EC 6.3.2.11). Catalysed by carnosine synthase: CARNS1.
- P1,P4-Bis(5'-uridyl) tetraphosphate <=> UTP. P1,P4-Bis(5'-uridyl) tetraphosphate + H2O <=> UTP + UMP (R00969, EC 3.6.1.17). Catalysed by bis(5'-nucleosidyl)-tetraphosphatase: NUDT2.
- Dolichyl phosphate D-mannose <=> GDP-mannose + Dolichyl phosphate. GDP-mannose + Dolichyl phosphate <=> GDP + Dolichyl phosphate D-mannose (R01009, EC 2.4.1.83). Catalysed by dolichol-phosphate mannosyltransferase: DPM1 (111186799); dolichol phosphate-mannose biosynthesis regulatory protein: DPM2; dolichol-phosphate mannosyltransferase subunit 3: DPM3 (111167089).
- D-Ribose <=> D-Ribose 5-phosphate. ATP + D-Ribose <=> ADP + D-Ribose 5-phosphate (R01051, EC 2.7.1.15). Catalysed by ribokinase: RBKS (111174933).
- ADP-ribose <=> D-Ribose 5-phosphate. ADP-ribose + H2O <=> AMP + D-Ribose 5-phosphate (R01054, EC 3.6.1.13, 3.6.1.53). Catalysed by manganese-dependent ADP-ribose/CDP-alcohol diphosphatase: ADPRM (111186014); ADP-ribose diphosphatase / 8-oxo-dGDP phosphatase / ADP-D-ribose pyrophosphorylase: NUDT5 (111178004); ADP-ribose diphosphatase: NUDT9 (111179041).
- Histamine <=> L-Histidine. L-Histidine <=> Histamine + CO2 (R01167, EC 4.1.1.22). Catalysed by histidine decarboxylase: HDC (111181547).
- P1,P4-Bis(5'-guanosyl) tetraphosphate <=> GTP. P1,P4-Bis(5'-guanosyl) tetraphosphate + H2O <=> GTP + GMP (R01232, EC 3.6.1.17). Catalysed by bis(5'-nucleosidyl)-tetraphosphatase: NUDT2.
- 2-Oxosuccinamate <=> Oxaloacetate. 2-Oxosuccinamate + H2O <=> Oxaloacetate + Ammonia (R00348, EC 3.5.1.3). Catalysed by omega-amidase: NIT2.
- Acyl-[acyl-carrier protein] <=> trans-2,3-Dehydroacyl-[acyl-carrier protein]. Acyl-[acyl-carrier protein] + NADP+ <=> trans-2,3-Dehydroacyl-[acyl-carrier protein] + NADPH + H+ (R01404, EC 1.3.1.-). Catalysed by fatty acid synthase, animal type: FASN; mitochondrial enoyl-[acyl-carrier protein] reductase / trans-2-enoyl-CoA reductase: MECR.
- D-Xylose <=> Xylitol. Xylitol + NADP+ <=> D-Xylose + NADPH + H+ (R01431, EC 1.1.1.21). Catalysed by aldehyde reductase: AKR1B1.
- Cob(I)alamin <=> Cobamide coenzyme. ATP + Cob(I)alamin <=> Triphosphate + Cobamide coenzyme (R01492, EC 2.5.1.17). Catalysed by cob(I)alamin adenosyltransferase: MMAB.
- Deoxycytidine <=> dCMP. dCMP + H2O <=> Deoxycytidine + Orthophosphate (R01664, EC 3.1.3.5, 3.1.3.89). Catalysed by 5'-nucleotidase: NT5C1B, NT5M, NT5C2, NT5C1A, NT5C; 5'-deoxynucleotidase: HDDC2; 5'-nucleotidase: NT5E.
- Deoxycytidine <=> dCMP. ATP + Deoxycytidine <=> ADP + dCMP (R01666, EC 2.7.1.74). Catalysed by deoxycitidine/deoxyadenosine/deoxyguanosine kinase: DCK.
- Butanoic acid <=> Butanoyl-CoA. ATP + Butanoic acid + CoA <=> AMP + Diphosphate + Butanoyl-CoA (R01176, EC 6.2.1.2). Catalysed by medium-chain acyl-CoA synthetase: ACSM3 (111182281), 111182306; medium-chain acyl-CoA ligase / lipoate-activating enzyme: 111171037.
- Pyridoxal <=> 4-Pyridoxate. Pyridoxal + Oxygen + H2O <=> 4-Pyridoxate + Hydrogen peroxide (R01709, EC 1.2.3.1). Catalysed by aldehyde oxidase: 111171714.
- Pyridoxal <=> Pyridoxamine. Pyridoxamine + H2O + Oxygen <=> Pyridoxal + Ammonia + Hydrogen peroxide (R01710, EC 1.4.3.5). Catalysed by pyridoxamine 5'-phosphate oxidase: PNPO.
- Pyridoxal <=> Pyridoxine. Pyridoxine + Oxygen <=> Pyridoxal + Hydrogen peroxide (R01711, EC 1.4.3.5). Catalysed by pyridoxamine 5'-phosphate oxidase: PNPO.
- (R)-S-Lactoylglutathione <=> (R)-Lactate. (R)-S-Lactoylglutathione + H2O <=> Glutathione + (R)-Lactate (R01736, EC 3.1.2.6). Catalysed by hydroxyacylglutathione hydrolase: HAGH (111185152).
- D-Sorbitol <=> alpha-D-Glucose. D-Sorbitol + NADP+ <=> alpha-D-Glucose + NADPH + H+ (R01787, EC 1.1.1.21). Catalysed by aldehyde reductase: AKR1B1.
- Sedoheptulose <=> Sedoheptulose 7-phosphate. ATP + Sedoheptulose <=> ADP + Sedoheptulose 7-phosphate (R01844, EC 2.7.1.14). Catalysed by sedoheptulokinase: SHPK (111185758).
- D-Glucosamine <=> D-Glucosamine 6-phosphate. ATP + D-Glucosamine <=> ADP + D-Glucosamine 6-phosphate (R01961, EC 2.7.1.1). Catalysed by hexokinase: HK2, HK3, HKDC1, HK1.
- Histamine <=> Imidazole-4-acetaldehyde. Histamine + Oxygen + H2O <=> Imidazole-4-acetaldehyde + Ammonia + Hydrogen peroxide (R02150, EC 1.4.3.22). Catalysed by diamine oxidase: AOC1.
- Imidazole-4-acetaldehyde <=> Imidazole-4-acetate. Imidazole-4-acetaldehyde + NAD+ + H2O <=> Imidazole-4-acetate + NADH + H+ (R04065, EC 1.2.1.3). Catalysed by aldehyde dehydrogenase (NAD+): 111162642, ALDH2, ALDH3A2, ALDH1B1; aldehyde dehydrogenase family 9 member A1: ALDH9A1; aldehyde dehydrogenase family 7 member A1: ALDH7A1.
- Histamine <=> N-Methylhistamine. S-Adenosyl-L-methionine + Histamine <=> S-Adenosyl-L-homocysteine + N-Methylhistamine (R02155, EC 2.1.1.8). Catalysed by histamine N-methyltransferase: HNMT (111172721).
- N-Methylhistamine <=> Methylimidazole acetaldehyde. N-Methylhistamine + H2O + Oxygen <=> Methylimidazole acetaldehyde + Ammonia + Hydrogen peroxide (R04674, EC 1.4.3.22, 1.4.3.4). Catalysed by monoamine oxidase: MAOB, MAOA; diamine oxidase: AOC1.
- Methylimidazole acetaldehyde <=> Methylimidazoleacetic acid. Methylimidazole acetaldehyde + NAD+ + H2O <=> Methylimidazoleacetic acid + NADH + H+ (R04996, EC 1.2.1.5). Catalysed by aldehyde dehydrogenase (NAD(P)+): ALDH3A1, ALDH3B1, ALDH3B2.
- 5alpha-Pregnane-3,20-dione <=> Progesterone. 5alpha-Pregnane-3,20-dione + NADP+ <=> Progesterone + NADPH + H+ (R02208, EC 1.3.1.22). Catalysed by 3-oxo-5-alpha-steroid 4-dehydrogenase 1: SRD5A1; 3-oxo-5-alpha-steroid 4-dehydrogenase 2: SRD5A2; 3-oxo-5-alpha-steroid 4-dehydrogenase 3 / polyprenol reductase: SRD5A3.
- Prostaglandin H2 <=> Prostaglandin G2. Prostaglandin H2 + Acceptor + H2O <=> Prostaglandin G2 + Reduced acceptor (R00073, EC 1.14.99.1). Catalysed by prostaglandin-endoperoxide synthase 1: PTGS1 (111177249); prostaglandin-endoperoxide synthase 2: PTGS2 (111184673).
- Prostaglandin G2 <=> Arachidonate. Arachidonate + 2 Oxygen <=> Prostaglandin G2 (R01590, EC 1.14.99.1). Catalysed by prostaglandin-endoperoxide synthase 1: PTGS1; prostaglandin-endoperoxide synthase 2: PTGS2.
- Arachidonate <=> Phosphatidylcholine. Phosphatidylcholine + H2O <=> 1-Acyl-sn-glycero-3-phosphocholine + Arachidonate (R01317, EC 3.1.1.4). Catalysed by secretory phospholipase A2: PLA2G3, PLA2G1B, PLA2G2C, PLA2G2F, PLA2G5, PLA2G2D, PLA2G2E, PLA2G10, PLA2G12A, PLA2G12B; phospholipase B1, membrane-associated: PLB1; cytosolic phospholipase A2: PLA2G4D, PLA2G4F, PLA2G4E, PLA2G4B, PLA2G4A; calcium-independent phospholipase A2: PLA2G6; HRAS-like suppressor 3: 111183835.
- Arachidonate <=> 12(S)-HPETE. Arachidonate + Oxygen <=> 12(S)-HPETE (R01596, EC 1.13.11.31). Catalysed by arachidonate 12-lipoxygenase: ALOX12 (111185974).
- 12(S)-HPETE <=> Hepoxilin A3 (R07039, EC 5.4.4.7). Catalysed by hydroperoxy icosatetraenoate dehydratase/isomerase: ALOXE3 (111185793).
- 12(S)-HPETE <=> Hepoxilin B3 (R07040, EC 5.4.4.7). Catalysed by hydroperoxy icosatetraenoate dehydratase/isomerase: ALOXE3.
- Arachidonate <=> 14,15-EET. Arachidonate + Oxygen + NADPH + H+ <=> 14,15-EET + NADP+ + H2O (R07048, EC 1.14.14.1). Catalysed by cytochrome P450 family 2 subfamily C: 111172397; cytochrome P450 family 2 subfamily J: CYP2J2 (111175878).
- 14,15-EET <=> 14,15-DHET. 14,15-EET + H2O <=> 14,15-DHET (R07108, EC 3.3.2.10). Catalysed by soluble epoxide hydrolase / lipid-phosphate phosphatase: EPHX2.
- Arachidonate <=> 11,12-EET. Arachidonate + Oxygen + NADPH + H+ <=> 11,12-EET + NADP+ + H2O (R07050, EC 1.14.14.1). Catalysed by cytochrome P450 family 2 subfamily C: 111172397; cytochrome P450 family 2 subfamily J: CYP2J2; long-chain fatty acid omega-monooxygenase: 111171202, 111171379.
- 11,12-EET <=> 11,12-DHET. 11,12-EET + H2O <=> 11,12-DHET (R07109, EC 3.3.2.10). Catalysed by soluble epoxide hydrolase / lipid-phosphate phosphatase: EPHX2.
- Arachidonate <=> 8,9-EET. Arachidonate + Oxygen + NADPH + H+ <=> 8,9-EET + NADP+ + H2O (R07051, EC 1.14.14.1). Catalysed by cytochrome P450 family 2 subfamily C: 111172397; cytochrome P450 family 2 subfamily J: CYP2J2.
- 8,9-EET <=> 8,9-DHET. 8,9-EET + H2O <=> 8,9-DHET (R07110, EC 3.3.2.10). Catalysed by soluble epoxide hydrolase / lipid-phosphate phosphatase: EPHX2.
- Arachidonate <=> 5,6-EET. Arachidonate + Oxygen + NADPH + H+ <=> 5,6-EET + NADP+ + H2O (R07052, EC 1.14.14.1). Catalysed by cytochrome P450 family 2 subfamily C: 111172397; cytochrome P450 family 2 subfamily J: CYP2J2.
- 5,6-EET <=> 5,6-DHET. 5,6-EET + H2O <=> 5,6-DHET (R07111, EC 3.3.2.10). Catalysed by soluble epoxide hydrolase / lipid-phosphate phosphatase: EPHX2.
- Arachidonate <=> 8(S)-HPETE. Arachidonate + Oxygen <=> 8(S)-HPETE (R07053, EC 1.13.11.-). Catalysed by arachidonate 15-lipoxygenase (second type) / 8-lipoxygenase (S-type): ALOX15B (111185769).
- Prostaglandin H2 <=> Prostaglandin I2 (R02267, EC 5.3.99.4). Catalysed by prostacyclin synthase: PTGIS (111186649), 111187839.
- Prostaglandin D2 <=> Prostaglandin H2. Prostaglandin H2 <=> Prostaglandin D2 (R02266, EC 5.3.99.2). Catalysed by prostaglandin-H2 D-isomerase: PTGDS (111177005); prostaglandin-H2 D-isomerase / glutathione transferase: HPGDS.
- Thromboxane A2 <=> Prostaglandin H2. Prostaglandin H2 <=> Thromboxane A2 (R02268, EC 5.3.99.5). Catalysed by thromboxane-A synthase: TBXAS1 (111177728).
- Nicotinamide-beta-riboside <=> Nicotinamide. Nicotinamide-beta-riboside + Orthophosphate <=> Nicotinamide + alpha-D-Ribose 1-phosphate (R02294, EC 2.4.2.1). Catalysed by purine-nucleoside phosphorylase: PNP.
- Nicotinamide-beta-riboside <=> Nicotinamide D-ribonucleotide. Nicotinamide D-ribonucleotide + H2O <=> Nicotinamide-beta-riboside + Orthophosphate (R02323, EC 3.1.3.5). Catalysed by 5'-nucleotidase: NT5C1B, NT5M, NT5C2, NT5C1A, NT5C; 5'-nucleotidase: NT5E.
- Nicotinamide D-ribonucleotide <=> NAD+. NAD+ + H2O <=> AMP + Nicotinamide D-ribonucleotide (R00103, EC 3.6.1.22, 3.6.1.9). Catalysed by ectonucleotide pyrophosphatase/phosphodiesterase family member 1/3: ENPP3, ENPP1; NAD+ diphosphatase: NUDT13, NUDT12.
- Nicotinamide D-ribonucleotide <=> NAD+. ATP + Nicotinamide D-ribonucleotide <=> Diphosphate + NAD+ (R00137, EC 2.7.7.1, 2.7.7.18). Catalysed by nicotinamide mononucleotide adenylyltransferase: NMNAT3, NMNAT2, NMNAT1.
- Nicotinamide D-ribonucleotide <=> Nicotinamide. Nicotinamide D-ribonucleotide + Diphosphate <=> Nicotinamide + 5-Phospho-alpha-D-ribose 1-diphosphate (R01271, EC 2.4.2.12). Catalysed by nicotinamide phosphoribosyltransferase: NAMPT (111164595).
- Nicotinamide-beta-riboside <=> Nicotinamide D-ribonucleotide. ATP + Nicotinamide-beta-riboside <=> ADP + Nicotinamide D-ribonucleotide (R02324, EC 2.7.1.22). Catalysed by nicotinamide/nicotinate riboside kinase: NMRK2, NMRK1.
- Bilirubin <=> Bilirubin beta-diglucuronide. 2 UDP-glucuronate + Bilirubin <=> 2 UDP + Bilirubin beta-diglucuronide (R02389, EC 2.4.1.17). Catalysed by glucuronosyltransferase: 111168126, 111168146, 111168149, 111171956.
- Bilirubin <=> Biliverdin. Bilirubin + NAD+ <=> Biliverdin + NADH + H+ (R02391, EC 1.3.1.24). Catalysed by biliverdin reductase: BLVRA (111184507); biliverdin reductase / flavin reductase: BLVRB (111180848).
- Bilirubin <=> Biliverdin. Bilirubin + NADP+ <=> Biliverdin + NADPH + H+ (R02393, EC 1.3.1.24). Catalysed by biliverdin reductase: BLVRA; biliverdin reductase / flavin reductase: BLVRB.
- Cysteamine <=> Hypotaurine. Cysteamine + Oxygen <=> Hypotaurine (R02467, EC 1.13.11.19). Catalysed by cysteamine dioxygenase: ADO (111167611).
- Deoxycytidine <=> Deoxyuridine. Deoxycytidine + H2O <=> Deoxyuridine + Ammonia (R02485, EC 3.5.4.5). Catalysed by cytidine deaminase: CDA.
- Deoxyuridine <=> dUMP. ATP + Deoxyuridine <=> ADP + dUMP (R02099, EC 2.7.1.21). Catalysed by thymidine kinase: TK2, TK1.
- Deoxyuridine <=> dUMP. dUMP + H2O <=> Deoxyuridine + Orthophosphate (R02102, EC 3.1.3.5, 3.1.3.89). Catalysed by 5'-nucleotidase: NT5C1B, NT5M, NT5C2, NT5C1A, NT5C; 5'-deoxynucleotidase: HDDC2; 5'-nucleotidase: NT5E.
- Deoxyuridine <=> Uracil. Deoxyuridine + Orthophosphate <=> Uracil + 2-Deoxy-D-ribose 1-phosphate (R02484, EC 2.4.2.3, 2.4.2.1). Catalysed by uridine phosphorylase: UPP2, UPP1; purine-nucleoside phosphorylase: PNP.
- (R)-Lactaldehyde <=> Methylglyoxal. (R)-Lactaldehyde + NAD+ <=> Methylglyoxal + NADH + H+ (R02527, EC 1.1.1.79). Catalysed by glyoxylate/hydroxypyruvate reductase: GRHPR.
- (R)-S-Lactoylglutathione <=> Methylglyoxal. (R)-S-Lactoylglutathione <=> Glutathione + Methylglyoxal (R02530, EC 4.4.1.5). Catalysed by lactoylglutathione lyase: GLO1 (111178767).
- Prostaglandin F2alpha <=> Prostaglandin E2. Prostaglandin F2alpha + NADP+ <=> Prostaglandin E2 + NADPH + H+ (R02581, EC 1.1.1.184, 1.1.1.189). Catalysed by carbonyl reductase 1: CBR1; carbonyl reductase 2: 111182677; carbonyl reductase 3: CBR3 (111163865).
- Prostaglandin E2 <=> Prostaglandin H2. Prostaglandin H2 <=> Prostaglandin E2 (R02265, EC 5.3.99.3). Catalysed by microsomal prostaglandin-E synthase 2: PTGES2 (111177181); microsomal prostaglandin-E synthase 1: PTGES (111177130); cytosolic prostaglandin-E synthase: PTGES3 (111173861).
- N-Trimethyl-2-aminoethylphosphonate <=> CMP-N-trimethyl-2-aminoethylphosphonate. CTP + N-Trimethyl-2-aminoethylphosphonate <=> Diphosphate + CMP-N-trimethyl-2-aminoethylphosphonate (R02590, EC 2.7.7.15). Catalysed by choline-phosphate cytidylyltransferase: PCYT1B, PCYT1A.
- CMP-N-trimethyl-2-aminoethylphosphonate <=> Diacylglyceryl-N-trimethyl-2-aminoethylphosphonate. CMP-N-trimethyl-2-aminoethylphosphonate + 1,2-Diacyl-sn-glycerol <=> CMP + Diacylglyceryl-N-trimethyl-2-aminoethylphosphonate (R04922, EC 2.7.8.2). Catalysed by diacylglycerol cholinephosphotransferase: CHPT1; choline/ethanolamine phosphotransferase: CEPT1.
- beta-D-Fructose 2,6-bisphosphate <=> beta-D-Fructose 6-phosphate. beta-D-Fructose 2,6-bisphosphate + H2O <=> beta-D-Fructose 6-phosphate + Orthophosphate (R02731, EC 3.1.3.46). Catalysed by 6-phosphofructo-2-kinase / fructose-2,6-biphosphatase 3: PFKFB3 (111177981); fructose-2,6-bisphosphatase: TIGAR (111176639).
- beta-D-Fructose 6-phosphate <=> alpha-D-Glucose 6-phosphate. alpha-D-Glucose 6-phosphate <=> beta-D-Fructose 6-phosphate (R02740, EC 5.3.1.9). Catalysed by glucose-6-phosphate isomerase: GPI.
- 2-Deoxy-D-ribose 1-phosphate <=> 2-Deoxy-D-ribose 5-phosphate (R02749, EC 5.4.2.7). Catalysed by phosphoglucomutase / phosphopentomutase: PGM2.
- 2-Deoxy-D-ribose 5-phosphate <=> D-Glyceraldehyde 3-phosphate. 2-Deoxy-D-ribose 5-phosphate <=> D-Glyceraldehyde 3-phosphate + Acetaldehyde (R01066, EC 4.1.2.4). Catalysed by deoxyribose-phosphate aldolase: DERA (111176808).
- 2-Deoxy-D-ribose 5-phosphate <=> Deoxyribose. 2-Deoxy-D-ribose 5-phosphate + ADP <=> Deoxyribose + ATP (R02750, EC 2.7.1.15). Catalysed by ribokinase: RBKS.
- 3-Oxoacyl-[acyl-carrier protein] <=> (3R)-3-Hydroxyacyl-[acyl-carrier protein]. (3R)-3-Hydroxyacyl-[acyl-carrier protein] + NADP+ <=> 3-Oxoacyl-[acyl-carrier protein] + NADPH + H+ (R02767, EC 1.1.1.-). Catalysed by carbonyl reductase 4 / 3-oxoacyl-[acyl-carrier protein] reductase beta subunit: CBR4.
- (3R)-3-Hydroxyacyl-[acyl-carrier protein] <=> trans-2,3-Dehydroacyl-[acyl-carrier protein]. (3R)-3-Hydroxyacyl-[acyl-carrier protein] <=> trans-2,3-Dehydroacyl-[acyl-carrier protein] + H2O (R10208, EC 4.2.1.-). Catalysed by 3-hydroxyacyl-thioester dehydratase, animal type: RPP14.
- P1,P4-Bis(5'-xanthosyl) tetraphosphate <=> XTP. P1,P4-Bis(5'-xanthosyl) tetraphosphate + H2O <=> XTP + Xanthosine 5'-phosphate (R02805, EC 3.6.1.17). Catalysed by bis(5'-nucleosidyl)-tetraphosphatase: NUDT2.
- XTP <=> Xanthosine 5'-phosphate. XTP + H2O <=> Xanthosine 5'-phosphate + Diphosphate (R02720, EC 3.6.1.66). Catalysed by XTP/dITP diphosphohydrolase: ITPA.
- 21-Deoxycortisol <=> Cortisol. 21-Deoxycortisol + [Reduced NADPH---hemoprotein reductase] + Oxygen <=> Cortisol + [Oxidized NADPH---hemoprotein reductase] + H2O (R02838, EC 1.14.14.16). Catalysed by steroid 21-monooxygenase: CYP21A2.
- 5-Hydroxyindoleacetaldehyde <=> Serotonin. Serotonin + H2O + Oxygen <=> 5-Hydroxyindoleacetaldehyde + Ammonia + Hydrogen peroxide (R02908, EC 1.4.3.4). Catalysed by monoamine oxidase: MAOB, MAOA.
- Pantetheine <=> Pantetheine 4'-phosphate. ATP + Pantetheine <=> ADP + Pantetheine 4'-phosphate (R02971, EC 2.7.1.33). Catalysed by type II pantothenate kinase: PANK1, PANK2, PANK3.
- Pantetheine <=> Pantothenate. Pantetheine + H2O <=> Pantothenate + Cysteamine (R02973, EC 3.5.1.92). Catalysed by pantetheine hydrolase: VNN2 (111165830), VNN1 (111165838).
- Leukotriene B4 <=> Leukotriene A4. Leukotriene A4 + H2O <=> Leukotriene B4 (R03057, EC 3.3.2.6). Catalysed by leukotriene-A4 hydrolase: LTA4H (111168728).
- Leukotriene A4 <=> 5(S)-HPETE. 5(S)-HPETE <=> Leukotriene A4 + H2O (R03058, EC 1.13.11.34). Catalysed by arachidonate 5-lipoxygenase: ALOX5 (111172567).
- 5(S)-HPETE <=> Arachidonate. Arachidonate + Oxygen <=> 5(S)-HPETE (R01595, EC 1.13.11.34). Catalysed by arachidonate 5-lipoxygenase: ALOX5.
- 5(S)-HPETE <=> 5(S)-HETE. 2 Glutathione + 5(S)-HPETE <=> Glutathione disulfide + 5(S)-HETE + H2O (R07034, EC 1.11.1.12). Catalysed by phospholipid-hydroperoxide glutathione peroxidase: GPX4.
- Leukotriene C4 <=> Leukotriene A4. Leukotriene A4 + Glutathione <=> Leukotriene C4 (R03059, EC 4.4.1.20). Catalysed by leukotriene-C4 synthase: LTC4S (111169283).
- 3-Mercaptolactate <=> Mercaptopyruvate. 3-Mercaptolactate + NAD+ <=> Mercaptopyruvate + NADH + H+ (R03104, EC 1.1.1.27). Catalysed by L-lactate dehydrogenase: 111167379, LDHB, 111179857, 111179859.
- N-Formyl-L-aspartate <=> L-Aspartate. N-Formyl-L-aspartate + H2O <=> Formate + L-Aspartate (R00526, EC 3.5.1.15). Catalysed by aspartoacylase: ASPA.
- 4-Trimethylammoniobutanal <=> 4-Trimethylammoniobutanoate. 4-Trimethylammoniobutanal + NAD+ + H2O <=> 4-Trimethylammoniobutanoate + NADH + H+ (R03283, EC 1.2.1.3, 1.2.1.47). Catalysed by aldehyde dehydrogenase (NAD+): 111162642, ALDH2, ALDH3A2, ALDH1B1; aldehyde dehydrogenase family 9 member A1: ALDH9A1; aldehyde dehydrogenase family 7 member A1: ALDH7A1.
- 4-Trimethylammoniobutanoate <=> Carnitine. 4-Trimethylammoniobutanoate + 2-Oxoglutarate + Oxygen <=> Carnitine + Succinate + CO2 (R02397, EC 1.14.11.1). Catalysed by gamma-butyrobetaine dioxygenase: BBOX1 (111179826).
- D-myo-Inositol 1,3-bisphosphate <=> Inositol 1-phosphate. D-myo-Inositol 1,3-bisphosphate + H2O <=> Inositol 1-phosphate + Orthophosphate (R03330, EC 3.1.3.64). Catalysed by myotubularin: MTM1.
- Protein lysine <=> Procollagen 5-hydroxy-L-lysine. Protein lysine + 2-Oxoglutarate + Oxygen <=> Procollagen 5-hydroxy-L-lysine + Succinate + CO2 (R03376, EC 1.14.11.4). Catalysed by procollagen-lysine,2-oxoglutarate 5-dioxygenase 1: PLOD1 (111187137); procollagen-lysine,2-oxoglutarate 5-dioxygenase 2: PLOD2 (111179279); lysyl hydroxylase/galactosyltransferase/glucosyltransferase: PLOD3 (111181992).
- Procollagen 5-hydroxy-L-lysine <=> 5-(D-Galactosyloxy)-L-lysine-procollagen. UDP-alpha-D-galactose + Procollagen 5-hydroxy-L-lysine <=> UDP + 5-(D-Galactosyloxy)-L-lysine-procollagen (R03380, EC 2.4.1.50). Catalysed by collagen beta-1,O-galactosyltransferase: COLGALT1 (111166543), COLGALT2 (111184647); lysyl hydroxylase/galactosyltransferase/glucosyltransferase: PLOD3.
- L-Hydroxylysine <=> 5-Phosphooxy-L-lysine. GTP + L-Hydroxylysine <=> GDP + 5-Phosphooxy-L-lysine (R03378, EC 2.7.1.81). Catalysed by hydroxylysine kinase: HYKK (111177871).
- 5-Phosphooxy-L-lysine <=> L-2-Aminoadipate 6-semialdehyde. 5-Phosphooxy-L-lysine + H2O <=> L-2-Aminoadipate 6-semialdehyde + Ammonia + Orthophosphate (R10270, EC 4.2.3.134). Catalysed by 5-phosphonooxy-L-lysine phospho-lyase: PHYKPL (111169819).
- 1-(1-Alkenyl)-sn-glycero-3-phosphoethanolamine <=> sn-Glycero-3-phosphoethanolamine. 1-(1-Alkenyl)-sn-glycero-3-phosphoethanolamine + H2O <=> Aldehyde + sn-Glycero-3-phosphoethanolamine (R03415, EC 3.3.2.2). Catalysed by alkenylglycerophosphocholine hydrolase: TMEM86A (111179849), TMEM86B (111181022).
- N6,N6,N6-Trimethyl-L-lysine <=> (3S)-3-Hydroxy-N6,N6,N6-trimethyl-L-lysine. N6,N6,N6-Trimethyl-L-lysine + 2-Oxoglutarate + Oxygen <=> (3S)-3-Hydroxy-N6,N6,N6-trimethyl-L-lysine + Succinate + CO2 (R03451, EC 1.14.11.8). Catalysed by trimethyllysine dioxygenase: TMLHE (111170736).
- 1D-myo-Inositol 3,4,5,6-tetrakisphosphate <=> 1D-myo-Inositol 1,3,4,5,6-pentakisphosphate. ATP + 1D-myo-Inositol 3,4,5,6-tetrakisphosphate <=> ADP + 1D-myo-Inositol 1,3,4,5,6-pentakisphosphate (R03479, EC 2.7.1.134). Catalysed by inositol-1,3,4-trisphosphate 5/6-kinase / inositol-tetrakisphosphate 1-kinase: ITPK1.
- Phylloquinone <=> Vitamin K1 epoxide. Phylloquinone + Oxidized dithiothreitol + H2O <=> Vitamin K1 epoxide + Dithiothreitol (R03511, EC 1.17.4.4). Catalysed by vitamin-K-epoxide reductase (warfarin-sensitive): VKORC1L1 (111182082), VKORC1 (111182114).
- Vitamin K1 epoxide <=> Phylloquinol. Gla protein + Vitamin K1 epoxide + H2O <=> Gla protein precursor + Phylloquinol + CO2 + Oxygen (R05144, EC 4.1.1.90). Catalysed by vitamin K-dependent gamma-carboxylase: GGCX (111165448).
- 2-Hydroxyglutarate <=> 2-Oxoglutarate. 2-Hydroxyglutarate + FAD <=> 2-Oxoglutarate + FADH2 (R03534, EC 1.1.99.2). Catalysed by 2-hydroxyglutarate dehydrogenase: L2HGDH (111173173).
- Carbamate <=> Carbamoyl phosphate. ATP + Carbamate <=> ADP + Carbamoyl phosphate (R01395, EC 6.3.5.5). Catalysed by carbamoyl-phosphate synthase / aspartate carbamoyltransferase / dihydroorotase: CAD.
- L-Selenocysteine <=> L-Alanine + Hydrogen selenide. L-Selenocysteine + Reduced acceptor <=> Hydrogen selenide + L-Alanine + Acceptor (R03599, EC 4.4.1.16). Catalysed by selenocysteine lyase: SCLY (111171979).
- Hydrogen selenide <=> Selenophosphoric acid. ATP + Hydrogen selenide + H2O <=> AMP + Selenophosphoric acid + Orthophosphate (R03595, EC 2.7.9.3). Catalysed by selenide, water dikinase: SEPHS1 (111178077), SEPHS2 (111182143).
- Selenophosphoric acid <=> L-Selenocysteinyl-tRNA(Sec). O-Phosphoseryl-tRNA(Sec) + Selenophosphoric acid + H2O <=> L-Selenocysteinyl-tRNA(Sec) + 2 Orthophosphate (R08224, EC 2.9.1.2). Catalysed by O-phospho-L-seryl-tRNASec:L-selenocysteinyl-tRNA synthase: SEPSECS (111170950).
- (9Z,11E)-(13S)-13-Hydroperoxyoctadeca-9,11-dienoic acid <=> Linoleate. Linoleate + Oxygen <=> (9Z,11E)-(13S)-13-Hydroperoxyoctadeca-9,11-dienoic acid (R03626, EC 1.13.11.33). Catalysed by arachidonate 15-lipoxygenase: ALOX15 (111185975).
- Linoleate <=> Phosphatidylcholine. Phosphatidylcholine + H2O <=> 1-Acyl-sn-glycero-3-phosphocholine + Linoleate (R07064, EC 3.1.1.4). Catalysed by secretory phospholipase A2: PLA2G3, PLA2G1B, PLA2G2C, PLA2G2F, PLA2G5, PLA2G2D, PLA2G2E, PLA2G10, PLA2G12A, PLA2G12B; phospholipase B1, membrane-associated: PLB1; cytosolic phospholipase A2: PLA2G4D, PLA2G4F, PLA2G4E, PLA2G4B, PLA2G4A; calcium-independent phospholipase A2: PLA2G6; HRAS-like suppressor 3: 111183835.
- Glutaminyl-tRNA <=> L-Glutamine. ATP + L-Glutamine + tRNA(Gln) <=> AMP + Diphosphate + Glutaminyl-tRNA (R03652, EC 6.1.1.18). Catalysed by glutaminyl-tRNA synthetase: QARS1 (111174410).
- L-Dopachrome <=> 5,6-Dihydroxyindole-2-carboxylate (R03673, EC 5.3.3.12). Catalysed by dopachrome tautomerase: DCT (111176330).
- 5,6-Dihydroxyindole-2-carboxylate <=> 5,6-Indolequinone-2-carboxylic acid. 2 5,6-Dihydroxyindole-2-carboxylate + Oxygen <=> 2 5,6-Indolequinone-2-carboxylic acid + 2 H2O (R08965, EC 1.14.18.-). Catalysed by tyrosinase-related protein 1: TYRP1 (111174675).
- 5,6-Dihydroxyindole <=> Indole-5,6-quinone. 2 5,6-Dihydroxyindole + Oxygen <=> 2 Indole-5,6-quinone + 2 H2O (R04884, EC 1.14.18.1). Catalysed by tyrosinase: TYR.
- 2-Dehydro-3-deoxy-L-fuconate <=> L-Fuconate. L-Fuconate <=> 2-Dehydro-3-deoxy-L-fuconate + H2O (R03688, EC 4.2.1.68). Catalysed by L-fuconate dehydratase: ENOSF1 (111181447).
- Aminoacetone <=> Methylglyoxal. Aminoacetone + H2O + Oxygen <=> Methylglyoxal + Ammonia + Hydrogen peroxide (R02529, EC 1.4.3.21, 1.4.3.4). Catalysed by monoamine oxidase: MAOB, MAOA; primary-amine oxidase: 111166274, AOC3, AOC2.
- Linoleoyl-CoA <=> gamma-Linolenoyl-CoA. Linoleoyl-CoA + 2 Ferrocytochrome b5 + Oxygen + 2 H+ <=> gamma-Linolenoyl-CoA + 2 Ferricytochrome b5 + 2 H2O (R03814, EC 1.14.19.3). Catalysed by acyl-CoA 6-desaturase (Delta-6 desaturase): FADS2 (111183883).
- Phylloquinone <=> Phylloquinol. Phylloquinone + NADH + H+ <=> Phylloquinol + NAD+ (R03816, EC 1.6.5.2). Catalysed by NAD(P)H dehydrogenase (quinone): NQO1.
